One subsystem of Path2Models BMID000000142579, a genome-scale metabolic model of Taylorella asinigenitalis 14/45: 15 reactions and 10 genes.
The model assigns no subsystems; reactions are grouped by the KEGG pathway of their KEGG reaction, so a group may be only a fragment of its pathway. Arrows are two-way because the pipeline did not curate directions.

1. pyruvate:pyruvate acetaldehydetransferase (decarboxylating), EC 2.2.1.6, 4.1.3.18
   H(+) + 2 pyruvate ⇌ CO(2) + 2-acetyllactate  (intracellular)
   Genes: KUM_0348 or KUM_0349

2. 2,3-Dihydroxy-3-methylbutanoate:NADP+ oxidoreductase (isomerizing), EC 1.1.1.86
   H(+) + 2-acetyllactate + NADPH ⇌ NADP(+) + 2,3-dihydroxy-3-methylbutanoate  (intracellular)
   Genes: KUM_0347

3. 2,3-Dihydroxy-3-methylbutanoate hydro-lyase, EC 4.2.1.9
   2,3-dihydroxy-3-methylbutanoate ⇌ H2O + 3-methyl-2-oxobutanoate  (intracellular)
   Genes: KUM_1355

4. N-[(R)-4'-Phosphopantothenoyl]-L-cysteine carboxy-lyase, EC 4.1.1.36
   H(+) + N-[(R)-4-phosphonatopantothenoyl]-L-cysteinate ⇌ CO(2) + D-pantetheine 4'-phosphate  (intracellular)
   Genes: KUM_0272

5. ATP:pantothenate 4'-phosphotransferase, EC 2.7.1.33, 2.7.1.34
   H(+) + D-pantetheine 4'-phosphate + ADP ⇌ pantetheine + ATP  (intracellular)
   Genes: KUM_0959

6. ATP:pantetheine-4'-phosphate adenylyltransferase, EC 2.7.7.3
   H(+) + ATP + D-pantetheine 4'-phosphate ⇌ diphosphate(3-) + 3'-dephospho-CoA(2-)  (intracellular)
   Genes: KUM_0211

7. ATP:dephospho-CoA 3'-phosphotransferase, EC 2.7.1.24
   H(+) + CoA + ADP ⇌ ATP + 3'-dephospho-CoA(2-)  (intracellular)
   Genes: KUM_0764

8. Dephospho-CoA nucleotidohydrolase, EC 3.6.1.9
   H2O + 3'-dephospho-CoA(2-) ⇌ 2 H(+) + AMP + D-pantetheine 4'-phosphate  (intracellular)
   Genes: KUM_0211

9. (R)-4'-Phosphopantothenate:L-cysteine ligase, EC 6.3.2.5
   H(+) + diphosphate(3-) + AMP + N-[(R)-4-phosphonatopantothenoyl]-L-cysteinate ⇌ ATP + (R)-4'-phosphopantothenate + L-cysteine zwitterion  (intracellular)
   Genes: KUM_0272

10. (R)-4'-Phosphopantothenate:L-cysteine ligase, EC 6.3.2.5
   (R)-4'-phosphopantothenate + L-cysteine zwitterion + CTP(3-) ⇌ H(+) + diphosphate(3-) + CMP + N-[(R)-4-phosphonatopantothenoyl]-L-cysteinate  (intracellular)
   Genes: KUM_0272

11. ATP:pantothenate 4'-phosphotransferase, EC 2.7.1.33
   H(+) + N-[(R)-4-phosphonatopantothenoyl]-L-cysteinate + ADP ⇌ ATP + N-[(R)-pantothenoyl]-L-cysteinate  (intracellular)
   Genes: KUM_0959

12. (R)-Pantoate:beta-alanine ligase (AMP-forming), EC 6.3.2.1
   H(+) + diphosphate(3-) + AMP + (R)-pantothenate ⇌ beta-alanine zwitterion + ATP + (R)-pantoate  (intracellular)
   Genes: KUM_0760

13. Pantothenate amidohydrolase, EC 3.5.1.22
   H2O + (R)-pantothenate ⇌ beta-alanine zwitterion + (R)-pantoate  (intracellular)
   Genes: KUM_0760

14. ATP:pantothenate 4'-phosphotransferase, EC 2.7.1.33
   H(+) + (R)-4'-phosphopantothenate + ADP ⇌ ATP + (R)-pantothenate  (intracellular)
   Genes: KUM_0959

15. CoA:apo-[acyl-carrier-protein] pantetheinephosphotransferase, EC 2.7.8.-, 2.7.8.7
   CoA + apo-[acyl-carrier protein] ⇌ adenosine 3',5'-bisphosphate + holo-[acyl-carrier protein]  (intracellular)
   Genes: KUM_0007

Subsystem: Pantothenate and CoA biosynthesis